Metabolic pathways - Xanthobacter dioxanivorans (part 8 of 9)
KEGG pathway xdi01100
Organism: Xanthobacter dioxanivorans (Prokaryotes > Bacteria > Alphaproteobacteria > Xanthobacter)
Derived from the reference map by orthology, which does not show that the pathway is active here.

Further reactions
  Undecaprenyl-diphospho-N-acetylmuramoyl-L-alanyl-D-glutamyl-meso-2,6-diaminopimeloyl-D-alanyl-D-alanine <=> Undecaprenyl-diphospho-N-acetylmuramoyl-(N-acetylglucosamine)-L-alanyl-D-glutamyl-meso-2,6-diaminopimeloyl-D-alanyl-D-alanine. Undecaprenyl-diphospho-N-acetylmuramoyl-L-alanyl-D-glutamyl-meso-2,6-diaminopimeloyl-D-alanyl-D-alanine + UDP-N-acetyl-alpha-D-glucosamine <=> Undecaprenyl-diphospho-N-acetylmuramoyl-(N-acetylglucosamine)-L-alanyl-D-glutamyl-meso-2,6-diaminopimeloyl-D-alanyl-D-alanine + UDP (R05032, EC 2.4.1.227). Catalysed by UDP-N-acetylglucosamine--N-acetylmuramyl-(pentapeptide) pyrophosphoryl-undecaprenol N-acetylglucosamine transferase: murG (EZH22_01185).
  UDP-glucose <=> D-Glucose 1-phosphate. UDP-glucose + H2O <=> UMP + D-Glucose 1-phosphate (R00287, EC 3.6.1.9). Catalysed by nucleoside triphosphate diphosphatase: mazG.
  UDP-glucose <=> alpha,alpha'-Trehalose 6-phosphate. UDP-glucose + alpha-D-Glucose 6-phosphate <=> UDP + alpha,alpha'-Trehalose 6-phosphate (R02737, EC 2.4.1.15). Catalysed by trehalose 6-phosphate synthase: otsA (EZH22_05655).
  alpha,alpha'-Trehalose 6-phosphate <=> alpha,alpha-Trehalose. alpha,alpha'-Trehalose 6-phosphate + H2O <=> alpha,alpha-Trehalose + Orthophosphate (R02778, EC 3.1.3.12). Catalysed by trehalose 6-phosphate phosphatase: otsB (EZH22_05650).
  D-Glucuronolactone <=> D-Glucarate. D-Glucuronolactone + NAD+ + 2 H2O <=> D-Glucarate + NADH + H+ (R02957, EC 1.2.1.3). Catalysed by aldehyde dehydrogenase (NAD+): EZH22_02395, EZH22_05690, EZH22_12880, EZH22_29650.
  2,5-Dioxopentanoate <=> 2-Oxoglutarate. 2,5-Dioxopentanoate + NAD+ + H2O <=> 2-Oxoglutarate + NADH + H+ (R11768, EC 1.2.1.-). Catalysed by alpha-ketoglutaric semialdehyde dehydrogenase: EZH22_29635.
  O-Succinyl-L-homoserine <=> L-Homocysteine. O-Succinyl-L-homoserine + Hydrogen sulfide <=> L-Homocysteine + Succinate (R01288, EC 2.5.1.-). Catalysed by O-succinylhomoserine sulfhydrylase: EZH22_03230.
  Toluate <=> cis-1,2-Dihydroxy-4-methylcyclohexa-3,5-diene-1-carboxylate. Toluate + Oxygen + NADPH + H+ <=> cis-1,2-Dihydroxy-4-methylcyclohexa-3,5-diene-1-carboxylate + NADP+ (R05291, EC 1.14.12.-). Catalysed by benzoate/toluate 1,2-dioxygenase reductase component: EZH22_21180.
  cis-1,2-Dihydroxy-4-methylcyclohexa-3,5-diene-1-carboxylate <=> 4-Methylcatechol. cis-1,2-Dihydroxy-4-methylcyclohexa-3,5-diene-1-carboxylate + NADP+ <=> 4-Methylcatechol + CO2 + NADPH + H+ (R05293, EC 1.3.1.67). Catalysed by dihydroxycyclohexadiene carboxylate dehydrogenase: EZH22_09305.
  Indole-3-acetaldehyde <=> Indole-3-acetate. Indole-3-acetaldehyde + NAD+ + H2O <=> Indole-3-acetate + NADH + H+ (R02678, EC 1.2.1.3). Catalysed by aldehyde dehydrogenase (NAD+): EZH22_02395, EZH22_05690, EZH22_12880, EZH22_29650.
  (Indol-3-yl)acetamide <=> Indole-3-acetate. (Indol-3-yl)acetamide + H2O <=> Indole-3-acetate + Ammonia (R03096, EC 3.5.1.4). Catalysed by amidase: EZH22_21295, EZH22_25930.
  (Indol-3-yl)acetamide <=> 3-Indoleacetonitrile. (Indol-3-yl)acetamide <=> 3-Indoleacetonitrile + H2O (R04020, EC 4.2.1.84). Catalysed by nitrile hydratase subunit alpha: nthA (EZH22_00915), nthA (EZH22_12145); nitrile hydratase subunit beta: nthB (EZH22_00910), nthB (EZH22_12140).
  3-Indoleacetonitrile <=> Indole-3-acetate. 3-Indoleacetonitrile + 2 H2O <=> Indole-3-acetate + Ammonia (R03093, EC 3.5.5.1). Catalysed by nitrilase: EZH22_00110, EZH22_02740, EZH22_21175.
  Phenylacetyl-CoA <=> Phenylacetic acid. Phenylacetyl-CoA + H2O <=> Phenylacetic acid + CoA (R09840, EC 3.1.2.-). Catalysed by acyl-CoA thioesterase: EZH22_12560, paaI (EZH22_14545), paaI (EZH22_28695).
  3-Oxoadipyl-CoA <=> 3-Oxoadipate. Succinyl-CoA + 3-Oxoadipate <=> Succinate + 3-Oxoadipyl-CoA (R02990, EC 2.8.3.6). Catalysed by 3-oxoadipate CoA-transferase, alpha subunit: EZH22_00410, EZH22_09435; 3-oxoadipate CoA-transferase, beta subunit: EZH22_00405, EZH22_09440.
  3-Oxoadipate <=> 2-Maleylacetate. 3-Oxoadipate + NAD+ <=> 2-Maleylacetate + NADH + H+ (R02988, EC 1.3.1.32). Catalysed by maleylacetate reductase: EZH22_27570.
  3-Oxoadipate <=> 2-Maleylacetate. 3-Oxoadipate + NADP+ <=> 2-Maleylacetate + NADPH + H+ (R02989, EC 1.3.1.32). Catalysed by maleylacetate reductase: EZH22_27570.
  3,4-Dihydroxyphenylacetaldehyde <=> 3,4-Dihydroxyphenylacetate. 3,4-Dihydroxyphenylacetaldehyde + NAD+ + H2O <=> 3,4-Dihydroxyphenylacetate + NADH + H+ (R03300, EC 1.2.1.39). Catalysed by phenylacetaldehyde dehydrogenase: EZH22_00180.
  Formylanthranilate <=> Anthranilate. Formylanthranilate + H2O <=> Formate + Anthranilate (R00988, EC 3.5.1.9). Catalysed by arylformamidase: EZH22_08000, EZH22_27095.
  3-Hydroxyanthranilate <=> Cinnavalininate. 2 3-Hydroxyanthranilate + 4 Oxygen <=> Cinnavalininate + 2 Superoxide + 2 Hydrogen peroxide + 2 H+ (R02670, EC 1.11.1.21). Catalysed by catalase-peroxidase: katG.
  Nicotinate D-ribonucleotide <=> Nicotinate. Nicotinate D-ribonucleotide + Diphosphate + ADP + Orthophosphate <=> Nicotinate + 5-Phospho-alpha-D-ribose 1-diphosphate + ATP + H2O + H+ (R01724, EC 6.3.4.21). Catalysed by nicotinate phosphoribosyltransferase: pncB (EZH22_11555).
  Nicotinate D-ribonucleotide <=> Deamino-NAD+. Deamino-NAD+ + H2O <=> AMP + Nicotinate D-ribonucleotide (R03004, EC 3.6.1.22, 3.6.1.9). Catalysed by NAD+ diphosphatase: nudC (EZH22_11175); nucleoside triphosphate diphosphatase: mazG.
  Nicotinate D-ribonucleotide <=> Nicotinate D-ribonucleoside. Nicotinate D-ribonucleotide + H2O <=> Nicotinate D-ribonucleoside + Orthophosphate (R03346, EC 3.1.3.5). Catalysed by 5'/3'-nucleotidase: surE.
  NAD+ <=> NADP+. ATP + NAD+ <=> ADP + NADP+ (R00104, EC 2.7.1.23). Catalysed by NAD+ kinase: EZH22_27315.
  NAD+ <=> Nicotinamide. NAD+ + Histone N6-acetyl-L-lysine + H2O <=> Nicotinamide + Histone-L-lysine + O-Acetyl-ADP-ribose + H+ (R10633, EC 2.3.1.286). Catalysed by NAD-dependent protein deacetylase/lipoamidase: EZH22_21525.
  NAD+ <=> Nicotinamide. NAD+ + Protein N6-acetyl-L-lysine + H2O <=> Nicotinamide + Protein lysine + O-Acetyl-ADP-ribose + H+ (R10634, EC 2.3.1.286). Catalysed by NAD-dependent protein deacetylase/lipoamidase: EZH22_21525.
  NAD+ <=> NADP+. NADPH + NAD+ + H+ <=> NADP+ + NADH + H+ (R13176, EC 7.1.1.1). Catalysed by proton-translocating NAD(P)+ transhydrogenase subunit alpha: EZH22_04830, EZH22_04835; proton-translocating NAD(P)+ transhydrogenase subunit beta: EZH22_04825.
  dGDP <=> dGTP. dGTP + Pyruvate <=> dGDP + Phosphoenolpyruvate (R01858, EC 2.7.1.40). Catalysed by pyruvate kinase: pyk.
  dGDP <=> dGMP. ATP + dGMP <=> ADP + dGDP (R02090, EC 2.7.4.8). Catalysed by guanylate kinase: gmk.
  dCDP <=> dCMP. ATP + dCMP <=> ADP + dCDP (R01665, EC 2.7.4.25). Catalysed by CMP/dCMP kinase: EZH22_09700.
  Links Enzyme N6-(lipoyl)lysine + 4-Methyl-2-oxopentanoate and [Dihydrolipoyllysine-residue (2-methylpropanoyl)transferase] S-(3-methylbutanoyl)dihydrolipoyllysine. 4-Methyl-2-oxopentanoate + Enzyme N6-(lipoyl)lysine <=> [Dihydrolipoyllysine-residue (2-methylpropanoyl)transferase] S-(3-methylbutanoyl)dihydrolipoyllysine + CO2 (R01702, EC 1.2.4.4). Catalysed by 2-oxoisovalerate dehydrogenase E1 component: EZH22_25045.
  L-Alanine <=> D-Alanine (R00401, EC 5.1.1.1). Catalysed by alanine racemase: alr (EZH22_27360).
  (1R,6S)-1,6-Dihydroxycyclohexa-2,4-diene-1-carboxylate <=> Benzoate. Benzoate + NADPH + H+ + Oxygen <=> (1R,6S)-1,6-Dihydroxycyclohexa-2,4-diene-1-carboxylate + NADP+ (R05622, EC 1.14.12.10). Catalysed by benzoate/toluate 1,2-dioxygenase reductase component: EZH22_21180.
  2,3-Dihydroxytoluene <=> 2-Hydroxy-6-keto-2,4-heptadienoate. 2,3-Dihydroxytoluene + Oxygen <=> 2-Hydroxy-6-keto-2,4-heptadienoate (R04089, EC 1.13.11.2). Catalysed by catechol 2,3-dioxygenase: EZH22_01035.
  Formylmethanofuran <=> Formate. Formylmethanofuran + H2O <=> Formate + Methanofuran (R08060, EC 1.2.7.12). Catalysed by formylmethanofuran dehydrogenase subunit A: EZH22_07530; formylmethanofuran dehydrogenase subunit B: EZH22_07535.
  Formate <=> CO2. Formate + NAD+ <=> H+ + CO2 + NADH (R00519, EC 1.17.1.9). Catalysed by formate dehydrogenase major subunit: fdnG (EZH22_14985), fdhF (EZH22_17405); formate dehydrogenase iron-sulfur subunit: fdxH (EZH22_14980), EZH22_17410; formate dehydrogenase subunit delta: EZH22_17395; formate dehydrogenase subunit gamma: EZH22_14975, EZH22_17415.
  Formyl-CoA <=> Oxalyl-CoA. Oxalyl-CoA <=> Formyl-CoA + CO2 (R01908, EC 4.1.1.8). Catalysed by oxalyl-CoA decarboxylase: oxc (EZH22_03160).
  Formyl-CoA + Oxalate <=> Oxalyl-CoA + Formate. Formyl-CoA + Oxalate <=> Formate + Oxalyl-CoA (R07290, EC 2.8.3.16). Catalysed by formyl-CoA transferase: frc (EZH22_03145), frc (EZH22_03155), frc (EZH22_16470).
  Formate <=> Oxalate. Oxalate <=> Formate + CO2 (R00522, EC 4.1.1.2). Catalysed by oxalate decarboxylase: EZH22_09280.
  5,10-Methenyltetrahydromethanopterin <=> 5,10-Methylenetetrahydromethanopterin. 5,10-Methylenetetrahydromethanopterin + NADP+ <=> 5,10-Methenyltetrahydromethanopterin + NADPH (R08059, EC 1.5.1.-). Catalysed by methylene-tetrahydromethanopterin dehydrogenase: EZH22_07495.
  4-Guanidinobutanamide <=> 4-Guanidinobutanoate. 4-Guanidinobutanamide + H2O <=> 4-Guanidinobutanoate + Ammonia (R03180, EC 3.5.1.4). Catalysed by amidase: EZH22_21295, EZH22_25930.
  D-Arginine <=> 5-Guanidino-2-oxopentanoate. D-Arginine + 2-Oxo acid <=> 5-Guanidino-2-oxopentanoate + D-Amino acid (R02924, EC 2.6.1.21). Catalysed by D-alanine transaminase: EZH22_20695.
  Indole <=> L-Tryptophan. L-Serine + Indole <=> L-Tryptophan + H2O (R00674, EC 4.2.1.20). Catalysed by tryptophan synthase alpha chain: EZH22_08300; tryptophan synthase beta chain: trpB.
  Pyridoxal phosphate <=> Pyridoxamine phosphate. Pyridoxamine phosphate + H2O + Oxygen <=> Pyridoxal phosphate + Ammonia + Hydrogen peroxide (R00277, EC 1.4.3.5). Catalysed by pyridoxamine 5'-phosphate oxidase: pdxH.
  Pyridoxamine phosphate <=> Pyridoxamine. ATP + Pyridoxamine <=> ADP + Pyridoxamine phosphate (R02493, EC 2.7.1.35). Catalysed by pyridoxine kinase: pdxY.
  D-Gluconic acid <=> D-Glucono-1,5-lactone. D-Glucono-1,5-lactone + H2O <=> D-Gluconic acid (R01519, EC 3.1.1.17). Catalysed by gluconolactonase: EZH22_15860, EZH22_27865.
  D-Glucono-1,5-lactone <=> beta-D-Glucose. beta-D-Glucose + NAD+ <=> D-Glucono-1,5-lactone + NADH + H+ (R01520, EC 1.1.1.47). Catalysed by glucose 1-dehydrogenase: EZH22_12605.
  D-Glucono-1,5-lactone <=> beta-D-Glucose. beta-D-Glucose + NADP+ <=> D-Glucono-1,5-lactone + NADPH + H+ (R01521, EC 1.1.1.47). Catalysed by glucose 1-dehydrogenase: EZH22_12605.
  2-Dehydro-3-deoxy-D-gluconate <=> (4S)-4,6-Dihydroxy-2,5-dioxohexanoate. 2-Dehydro-3-deoxy-D-gluconate + NAD+ <=> (4S)-4,6-Dihydroxy-2,5-dioxohexanoate + NADH + H+ (R01542, EC 1.1.1.127). Catalysed by 2-dehydro-3-deoxy-D-gluconate 5-dehydrogenase: kduD (EZH22_13780).
  O-Phospho-L-serine <=> L-Cysteine. O-Phospho-L-serine + Hydrogen sulfide <=> L-Cysteine + Orthophosphate (R07274, EC 2.5.1.47). Catalysed by cysteine synthase: EZH22_02275, cysK, EZH22_12260, EZH22_23130.
  Tryptamine <=> Indole-3-acetaldehyde. Tryptamine + H2O + Oxygen <=> Indole-3-acetaldehyde + Ammonia + Hydrogen peroxide (R02173, EC 1.4.3.4). Catalysed by monoamine oxidase: EZH22_04140, EZH22_26850.
  3-Hydroxy-9,10-secoandrosta-1,3,5(10)-triene-9,17-dione <=> 3,4-Dihydroxy-9,10-secoandrosta-1,3,5(10)-triene-9,17-dione. 3-Hydroxy-9,10-secoandrosta-1,3,5(10)-triene-9,17-dione + Reduced FMN + Oxygen <=> 3,4-Dihydroxy-9,10-secoandrosta-1,3,5(10)-triene-9,17-dione + FMN + H2O (R09819, EC 1.14.14.12). Catalysed by 3-hydroxy-9,10-secoandrosta-1,3,5(10)-triene-9,17-dione monooxygenase: EZH22_01960.
  dTTP <=> dTMP. dTTP + H2O <=> dTMP + Diphosphate (R11323, EC 3.6.1.9, 3.6.1.-). Catalysed by nucleoside triphosphate diphosphatase: mazG; nucleoside triphosphate pyrophosphatase: EZH22_07700, EZH22_14870.
  Thymidine <=> dTMP. dTMP + H2O <=> Thymidine + Orthophosphate (R01569, EC 3.1.3.5, 3.1.3.89). Catalysed by 5'/3'-nucleotidase: surE; 5'-nucleotidase: EZH22_26395.
  Toluene <=> 4-Cresol. Toluene + NADH + H+ + Oxygen <=> 4-Cresol + NAD+ + H2O (R05666, EC 1.14.13.236). Catalysed by toluene monooxygenase system protein A: EZH22_10110, EZH22_30920; toluene monooxygenase system protein B: EZH22_10105, EZH22_30915; toluene monooxygenase system ferredoxin subunit: EZH22_10100, EZH22_20215; toluene monooxygenase system protein D: EZH22_10095, EZH22_30905; toluene monooxygenase system protein E: EZH22_10090, EZH22_30900.
  7,8-Diaminononanoate <=> 8-Amino-7-(carboxyamino)nonanoate. 7,8-Diaminononanoate + CO2 <=> 8-Amino-7-(carboxyamino)nonanoate (R12933, EC 6.3.3.3). Catalysed by dethiobiotin synthetase: bioD.
  Pimeloyl-CoA <=> 6-Carboxyhex-2-enoyl-CoA. Pimeloyl-CoA + NAD+ <=> 6-Carboxyhex-2-enoyl-CoA + NADH + H+ (R05311, EC 1.3.1.62). Catalysed by pimeloyl-CoA dehydrogenase large subunit: EZH22_12670; pimeloyl-CoA dehydrogenase small subunit: EZH22_12665.
  3-Hydroxypimeloyl-CoA <=> 3-Oxopimeloyl-CoA. 3-Hydroxypimeloyl-CoA + NAD+ <=> 3-Oxopimeloyl-CoA + NADH + H+ (R05305, EC 1.1.1.35). Catalysed by 3-hydroxyacyl-CoA dehydrogenase / enoyl-CoA hydratase / 3-hydroxybutyryl-CoA epimerase: EZH22_12390; 3-hydroxyacyl-CoA dehydrogenase: EZH22_02700, EZH22_14565, EZH22_18535, EZH22_21900, EZH22_27910.
  3-Oxopimeloyl-CoA <=> Glutaryl-CoA. 3-Oxopimeloyl-CoA + CoA <=> Glutaryl-CoA + Acetyl-CoA (R05586, EC 2.3.1.16). Catalysed by acetyl-CoA acyltransferase: EZH22_18540.
  Biotin <=> Biotinyl-5'-AMP. ATP + Biotin <=> Diphosphate + Biotinyl-5'-AMP (R01074, EC 6.3.4.15). Catalysed by BirA family transcriptional regulator, biotin operon repressor / biotin---[acetyl-CoA-carboxylase] ligase: EZH22_23750.
  Biotinyl-5'-AMP <=> Holo-[carboxylase]. Biotinyl-5'-AMP + Apo-[carboxylase] <=> AMP + Holo-[carboxylase] (R05145, EC 6.3.4.15). Catalysed by BirA family transcriptional regulator, biotin operon repressor / biotin---[acetyl-CoA-carboxylase] ligase: EZH22_23750.
  Allantoate <=> (S)-Ureidoglycine. Allantoate + H2O <=> (S)-Ureidoglycine + Ammonia + CO2 (R02423, EC 3.5.3.9). Catalysed by allantoate deiminase: EZH22_13080.
  (S)-Ureidoglycolate <=> Urea. (S)-Ureidoglycolate <=> Glyoxylate + Urea (R00776, EC 4.3.2.3). Catalysed by ureidoglycolate lyase: EZH22_21730.
  Urea <=> Urea-1-carboxylate. ATP + Urea + HCO3- <=> ADP + Orthophosphate + Urea-1-carboxylate (R00774, EC 6.3.4.6). Catalysed by urea/guanidine carboxylase: EZH22_26120.
  Urea-1-carboxylate <=> CO2. Urea-1-carboxylate + H2O <=> 2 CO2 + 2 Ammonia (R00005, EC 3.5.1.54). Catalysed by allophanate hydrolase: EZH22_13230, atzF (EZH22_24815).
  Urea <=> HCO3-. Urea + 2 H2O <=> HCO3- + 2 Ammonia (R13420, EC 3.5.1.5). Catalysed by urease subunit alpha: ureC (EZH22_19480); urease subunit gamma/beta: EZH22_19470.
  HCO3- <=> CO2. HCO3- + H+ <=> CO2 + H2O (R10092, EC 4.2.1.1). Catalysed by carbonic anhydrase: EZH22_19430, EZH22_25655; carbonic anhydrase: EZH22_05610; carbonic anhydrase: EZH22_11580.
  Starch <=> Dextrin. Starch <=> Dextrin + Maltose (R02112, EC 3.2.1.1). Catalysed by maltose alpha-D-glucosyltransferase / alpha-amylase: treS (EZH22_04980).
  Maltodextrin <=> Maltose. Maltodextrin + H2O <=> Maltose (R11262, EC 3.2.1.1). Catalysed by maltose alpha-D-glucosyltransferase / alpha-amylase: treS.
  Maltose <=> alpha,alpha-Trehalose (R01557, EC 5.4.99.16). Catalysed by maltose alpha-D-glucosyltransferase / alpha-amylase: treS.
  4a-Hydroxytetrahydrobiopterin <=> Dihydrobiopterin. 4a-Hydroxytetrahydrobiopterin <=> Dihydrobiopterin + H2O (R04734, EC 4.2.1.96). Catalysed by 4a-hydroxytetrahydrobiopterin dehydratase: EZH22_18880.
  Tetrahydrobiopterin <=> 7,8-Dihydrobiopterin. Tetrahydrobiopterin + NADP+ <=> 7,8-Dihydrobiopterin + NADPH + H+ (R11765, EC 1.5.1.3). Catalysed by dihydrofolate reductase: EZH22_26845.
  Tyramine <=> 4-Hydroxyphenylacetaldehyde. Tyramine + H2O + Oxygen <=> 4-Hydroxyphenylacetaldehyde + Ammonia + Hydrogen peroxide (R02382, EC 1.4.3.4). Catalysed by monoamine oxidase: EZH22_04140, EZH22_26850.
  Reduced FMN <=> FMN. Reduced FMN + NADP+ <=> FMN + NADPH + H+ (R05706, EC 1.5.1.38). Catalysed by FMN reductase: EZH22_15855.
  Reduced FMN <=> Dimethylbenzimidazole. Reduced FMN + Oxygen <=> Dimethylbenzimidazole + D-Erythrose 4-phosphate + H2O (R09083, EC 1.13.11.79). Catalysed by 5,6-dimethylbenzimidazole synthase: bluB (EZH22_10855).
  Reduced FMN <=> Prenylated FMNH2. Dimethylallyl phosphate + Reduced FMN <=> Prenylated FMNH2 + Orthophosphate (R11225, EC 2.5.1.129). Catalysed by flavin prenyltransferase: EZH22_15480, EZH22_27225.
  2-Hydroxyhepta-2,4-dienedioate <=> 2,4-Dihydroxyhept-2-enedioate. 2-Hydroxyhepta-2,4-dienedioate + H2O <=> 2,4-Dihydroxyhept-2-enedioate (R06897, EC 4.2.1.-). Catalysed by 2-oxo-hept-3-ene-1,7-dioate hydratase: EZH22_00765.
  2-Oxohept-3-enedioate <=> 2,4-Dihydroxyhept-2-enedioate. 2-Oxohept-3-enedioate + H2O <=> 2,4-Dihydroxyhept-2-enedioate (R04132, EC 4.2.1.-). Catalysed by 2-oxo-hept-3-ene-1,7-dioate hydratase: EZH22_00765.
  S-(Hydroxymethyl)glutathione <=> S-Formylglutathione. S-(Hydroxymethyl)glutathione + NAD+ <=> S-Formylglutathione + NADH + H+ (R06983, EC 1.1.1.284). Catalysed by S-(hydroxymethyl)glutathione dehydrogenase / alcohol dehydrogenase: EZH22_18140.
  5,6,7,8-Tetrahydromethanopterin + Formaldehyde <=> 5,10-Methylenetetrahydromethanopterin. 5,6,7,8-Tetrahydromethanopterin + Formaldehyde <=> 5,10-Methylenetetrahydromethanopterin + H2O (R08058, EC 4.2.1.147). Catalysed by 5,6,7,8-tetrahydromethanopterin hydro-lyase: fae (EZH22_07400), fae (EZH22_16240), fae (EZH22_24935).
  Methylamine <=> N-Methyl-L-glutamate. Methylamine + L-Glutamate <=> Ammonia + N-Methyl-L-glutamate (R01586, EC 2.1.1.21). Catalysed by methylamine---glutamate N-methyltransferase subunit A: EZH22_24750; methylamine---glutamate N-methyltransferase subunit C: EZH22_24760.
  N-Methyl-L-glutamate <=> Formaldehyde. N-Methyl-L-glutamate + Acceptor + H2O <=> L-Glutamate + Formaldehyde + Reduced acceptor (R00609, EC 1.5.99.5). Catalysed by methylglutamate dehydrogenase subunit A: EZH22_24785; methylglutamate dehydrogenase subunit B: EZH22_24790; methylglutamate dehydrogenase subunit C: EZH22_24795; methylglutamate dehydrogenase subunit D: EZH22_24800.
  D-Galactaro-1,4-lactone <=> 5-Dehydro-4-deoxy-D-glucarate (R10847, EC 5.5.1.27). Catalysed by D-galactarolactone cycloisomerase: EZH22_23385.
  Molybdoenzyme molybdenum cofactor <=> Guanylyl molybdenum cofactor. Molybdoenzyme molybdenum cofactor + GTP <=> Guanylyl molybdenum cofactor + Diphosphate (R11581, EC 2.7.7.77). Catalysed by molybdenum cofactor guanylyltransferase: mobA (EZH22_18635).
  Ureidoacrylate <=> Aminoacrylate. Ureidoacrylate + H2O <=> Aminoacrylate + Carbamate (R09980, EC 3.5.1.110). Catalysed by ureidoacrylate peracid hydrolase: EZH22_02450.
  Dopamine <=> 3,4-Dihydroxyphenylacetaldehyde. Dopamine + H2O + Oxygen <=> 3,4-Dihydroxyphenylacetaldehyde + Ammonia + Hydrogen peroxide (R04300, EC 1.4.3.4). Catalysed by monoamine oxidase: EZH22_04140, EZH22_26850.
  3-Methoxytyramine <=> 3-Methoxy-4-hydroxyphenylacetaldehyde. 3-Methoxytyramine + H2O + Oxygen <=> 3-Methoxy-4-hydroxyphenylacetaldehyde + Hydrogen peroxide + Ammonia (R04890, EC 1.4.3.4). Catalysed by monoamine oxidase: EZH22_04140, EZH22_26850.
  5-Oxoproline <=> L-Glutamate. ATP + 5-Oxoproline + 2 H2O <=> ADP + Orthophosphate + L-Glutamate (R00251, EC 3.5.2.9). Catalysed by 5-oxoprolinase (ATP-hydrolysing): EZH22_14690.
  Propanoate <=> Propanoyl-CoA. ATP + Propanoate + CoA <=> ADP + Orthophosphate + Propanoyl-CoA (R00920, EC 6.2.1.13). Catalysed by acetate---CoA ligase (ADP-forming): EZH22_14210, EZH22_27905, EZH22_28505.
  Propanoate <=> Propanoyl-CoA. ATP + Propanoate + CoA <=> AMP + Diphosphate + Propanoyl-CoA (R00925, EC 6.2.1.1). Catalysed by acetyl-CoA synthetase: EZH22_02180, EZH22_06350, EZH22_07300, EZH22_12805, EZH22_23955, acs, EZH22_28590.
  Propanoate <=> Propanoyl-CoA. Acetyl-CoA + Propanoate <=> Acetate + Propanoyl-CoA (R00928, EC 2.8.3.1). Catalysed by propionate CoA-transferase: EZH22_09010, EZH22_13335.
  myo-Inositol 4-phosphate <=> myo-Inositol. myo-Inositol 4-phosphate + H2O <=> myo-Inositol + Orthophosphate (R01186, EC 3.1.3.25). Catalysed by myo-inositol-1(or 4)-monophosphatase: EZH22_15100.
  4-Aminobutyraldehyde <=> 4-Aminobutanoate. 4-Aminobutyraldehyde + NADP+ + H2O <=> 4-Aminobutanoate + NADPH + H+ (R01986, EC 1.2.1.3). Catalysed by aldehyde dehydrogenase (NAD+): EZH22_02395, EZH22_05690, EZH22_12880, EZH22_29650.
  4-Aminobutyraldehyde <=> 4-Aminobutanoate. 4-Aminobutyraldehyde + NAD+ + H2O <=> 4-Aminobutanoate + NADH + H+ (R02549, EC 1.2.1.3). Catalysed by aldehyde dehydrogenase (NAD+): EZH22_02395, EZH22_05690, EZH22_12880, EZH22_29650.
  5-Hydroxy-N-formylkynurenine <=> 5-Hydroxykynurenine. 5-Hydroxy-N-formylkynurenine + H2O <=> 5-Hydroxykynurenine + Formate (R04911, EC 3.5.1.9). Catalysed by arylformamidase: EZH22_08000, EZH22_27095.
  L-Noradrenaline <=> 3,4-Dihydroxymandelaldehyde. L-Noradrenaline + H2O + Oxygen <=> 3,4-Dihydroxymandelaldehyde + Ammonia + Hydrogen peroxide (R02532, EC 1.4.3.4). Catalysed by monoamine oxidase: EZH22_04140, EZH22_26850.
  3,4-Dihydroxymandelaldehyde <=> L-Adrenaline. L-Adrenaline + H2O + Oxygen <=> 3,4-Dihydroxymandelaldehyde + Methylamine + Hydrogen peroxide (R02919, EC 1.4.3.4). Catalysed by monoamine oxidase: EZH22_04140, EZH22_26850.
  L-Metanephrine <=> 3-Methoxy-4-hydroxyphenylglycolaldehyde. L-Metanephrine + H2O + Oxygen <=> 3-Methoxy-4-hydroxyphenylglycolaldehyde + Hydrogen peroxide + Methylamine (R04894, EC 1.4.3.4). Catalysed by monoamine oxidase: EZH22_04140, EZH22_26850.
  3,4-Dihydroxymandelaldehyde <=> 3,4-Dihydroxyphenylethyleneglycol. 3,4-Dihydroxyphenylethyleneglycol + NAD+ <=> 3,4-Dihydroxymandelaldehyde + NADH + H+ (R04880, EC 1.1.1.1). Catalysed by S-(hydroxymethyl)glutathione dehydrogenase / alcohol dehydrogenase: EZH22_18140; alcohol dehydrogenase, propanol-preferring: EZH22_04505.
  L-Normetanephrine <=> 3-Methoxy-4-hydroxyphenylglycolaldehyde. L-Normetanephrine + H2O + Oxygen <=> 3-Methoxy-4-hydroxyphenylglycolaldehyde + Ammonia + Hydrogen peroxide (R04893, EC 1.4.3.4). Catalysed by monoamine oxidase: EZH22_04140, EZH22_26850.
  Creatinine <=> Creatine. Creatinine + H2O <=> Creatine (R01884, EC 3.5.2.10). Catalysed by creatinine amidohydrolase: EZH22_09770, EZH22_29705.
  Creatinine <=> N-Methylhydantoin. Creatinine + H2O <=> N-Methylhydantoin + Ammonia (R02922, EC 3.5.4.21). Catalysed by cytosine/creatinine deaminase: EZH22_25925.
  N-Methylhydantoin <=> N-Carbamoylsarcosine. ATP + N-Methylhydantoin + 2 H2O <=> ADP + Orthophosphate + N-Carbamoylsarcosine (R03187, EC 3.5.2.14). Catalysed by N-methylhydantoinase A: EZH22_00275, EZH22_01120, EZH22_11770, EZH22_15950, EZH22_24170, EZH22_25385; N-methylhydantoinase B: EZH22_01115, EZH22_05880, EZH22_10620, EZH22_11765, EZH22_24175, EZH22_25380.
  L-Glutamate 5-semialdehyde <=> L-Glutamate. L-Glutamate 5-semialdehyde + NAD+ + H2O <=> L-Glutamate + NADH + H+ (R00245, EC 1.2.1.88). Catalysed by RHH-type transcriptional regulator, proline utilization regulon repressor / proline dehydrogenase / delta 1-pyrroline-5-carboxylate dehydrogenase: putA.
  3'-Phosphoadenylyl sulfate <=> Adenylyl sulfate. 3'-Phosphoadenylyl sulfate + H2O <=> Adenylyl sulfate + Orthophosphate (R00508, EC 3.1.3.7). Catalysed by 3'(2'), 5'-bisphosphate nucleotidase: cysQ (EZH22_17450).
  Galactitol <=> D-Tagatose. Galactitol + NAD+ <=> D-Tagatose + NADH + H+ (R02928, EC 1.1.1.16). Catalysed by galactitol 2-dehydrogenase / sorbitol dehydrogenase: EZH22_02050.
  sn-Glycerol 3-phosphate <=> Glycerone phosphate. sn-Glycerol 3-phosphate + NAD+ <=> Glycerone phosphate + NADH + H+ (R00842, EC 1.1.1.94). Catalysed by glycerol-3-phosphate dehydrogenase (NAD(P)+): EZH22_26770.
  sn-Glycerol 3-phosphate <=> Glycerone phosphate. sn-Glycerol 3-phosphate + NADP+ <=> Glycerone phosphate + NADPH + H+ (R00844, EC 1.1.1.94). Catalysed by glycerol-3-phosphate dehydrogenase (NAD(P)+): EZH22_26770.
  sn-Glycerol 3-phosphate <=> 1-Acyl-sn-glycerol 3-phosphate. Acyl phosphate + sn-Glycerol 3-phosphate <=> 1-Acyl-sn-glycerol 3-phosphate + Orthophosphate (R12241, EC 2.3.1.275). Catalysed by acyl phosphate:glycerol-3-phosphate acyltransferase: plsY (EZH22_18975).
  Acylglycerone phosphate <=> O-Alkylglycerone phosphate. Acylglycerone phosphate + Long-chain alcohol <=> O-Alkylglycerone phosphate + Long-chain acid anion (R04311, EC 2.5.1.26). Catalysed by alkyldihydroxyacetonephosphate synthase: EZH22_25770, EZH22_29630.
  5-Dehydro-4-deoxy-D-glucuronate <=> (4S)-4,6-Dihydroxy-2,5-dioxohexanoate (R04383, EC 5.3.1.17). Catalysed by 4-deoxy-L-threo-5-hexosulose-uronate ketol-isomerase: kduI (EZH22_13775).
  4-Deoxy-L-threo-hex-4-enopyranuronate <=> 5-Dehydro-4-deoxy-D-glucuronate (R13196, EC 4.2.99.25). Catalysed by unsaturated pyranuronate lyase: EZH22_13785.
  Ethanolamine <=> Acetaldehyde. Ethanolamine <=> Acetaldehyde + Ammonia (R00749, EC 4.3.1.7). Catalysed by ethanolamine ammonia-lyase large subunit: EZH22_23530; ethanolamine ammonia-lyase small subunit: eutC (EZH22_23535).
  CDP-diacylglycerol <=> Phosphatidylglycerophosphate. CDP-diacylglycerol + sn-Glycerol 3-phosphate <=> CMP + Phosphatidylglycerophosphate (R01801, EC 2.7.8.5). Catalysed by CDP-diacylglycerol---glycerol-3-phosphate 3-phosphatidyltransferase: pgsA (EZH22_03360).
  CDP-diacylglycerol + Phosphatidylglycerol <=> Cardiolipin. Phosphatidylglycerol + CDP-diacylglycerol <=> Cardiolipin + CMP (R02030, EC 2.7.8.41). Catalysed by cardiolipin synthase (CMP-forming): EZH22_16790.
  D-Glucose 6-phosphate <=> D-Glucose. ATP + D-Glucose <=> ADP + D-Glucose 6-phosphate (R00299, EC 2.7.1.2). Catalysed by glucokinase: EZH22_08395.
  D-Glucose 6-phosphate <=> D-Fructose 6-phosphate (R00771, EC 5.3.1.9). Catalysed by glucose-6-phosphate isomerase: pgi.
  D-Ornithine <=> 5-Amino-2-oxopentanoic acid. D-Ornithine + 2-Oxo acid <=> 5-Amino-2-oxopentanoic acid + D-Amino acid (R02459, EC 2.6.1.21). Catalysed by D-alanine transaminase: EZH22_20695.
  Glutathione <=> Cys-Gly. Glutathione + H2O <=> Cys-Gly + L-Glutamate (R00494, EC 3.4.19.13). Catalysed by gamma-glutamyltranspeptidase / glutathione hydrolase: EZH22_02280, EZH22_10615.
  Cys-Gly <=> Glycine + L-Cysteine. Cys-Gly + H2O <=> L-Cysteine + Glycine (R00899, EC 3.4.11.1). Catalysed by leucyl aminopeptidase: EZH22_04955, EZH22_26465.
  Glutathione <=> (5-L-Glutamyl)-L-amino acid. Glutathione + L-Amino acid <=> Cys-Gly + (5-L-Glutamyl)-L-amino acid (R01262, EC 2.3.2.2). Catalysed by gamma-glutamyltranspeptidase / glutathione hydrolase: EZH22_02280, EZH22_10615.
  Glutathione <=> R-S-Glutathione. RX + Glutathione <=> Halide + R-S-Glutathione (R03522, EC 2.5.1.18). Catalysed by glutathione S-transferase: EZH22_00610, EZH22_03800, EZH22_04010, EZH22_05285, EZH22_06790, EZH22_07600, EZH22_08765, EZH22_14790, EZH22_14840.
  R-S-Glutathione <=> R-S-Cysteinylglycine. R-S-Glutathione + H2O <=> R-S-Cysteinylglycine + L-Glutamate (R03916, EC 2.3.2.2). Catalysed by gamma-glutamyltranspeptidase / glutathione hydrolase: EZH22_02280, EZH22_10615.
  R-S-Cysteinylglycine <=> S-Substituted L-cysteine. R-S-Cysteinylglycine + H2O <=> S-Substituted L-cysteine + Glycine (R04951, EC 3.4.11.1). Catalysed by leucyl aminopeptidase: EZH22_04955, EZH22_26465.
  Glutathione disulfide <=> Glutathione. 2 Glutathione + NADP+ <=> Glutathione disulfide + NADPH + H+ (R00115, EC 1.8.1.7). Catalysed by glutathione reductase (NADPH): gor (EZH22_17290), gor (EZH22_29645).
  Glutathione <=> 5-Oxoproline + Cys-Gly. Glutathione <=> Cys-Gly + 5-Oxoproline (R11861, EC 4.3.2.7). Catalysed by glutathione-specific gamma-glutamylcyclotransferase: EZH22_08345, EZH22_26290.
  Glutathione disulfide <=> Glutathione. Hydrogen peroxide + 2 Glutathione <=> Glutathione disulfide + 2 H2O (R00274, EC 1.11.1.9). Catalysed by glutathione peroxidase: EZH22_10565.
  Glutathione disulfide <=> Glutathione. 2 Glutathione + ROOH <=> Glutathione disulfide + H2O + ROH (R12578, EC 1.11.1.27). Catalysed by glutaredoxin/glutathione-dependent peroxiredoxin: EZH22_03480.
  Nitroalkane <=> Nitrite. Ethylnitronate + Oxygen + Reduced FMN <=> Acetaldehyde + Nitrite + FMN + H2O (R00025, EC 1.13.12.16). Catalysed by nitronate monooxygenase: EZH22_05230, EZH22_21380.
  4-Hydroxy-2-oxoglutarate <=> Glyoxylate. 4-Hydroxy-2-oxoglutarate <=> Pyruvate + Glyoxylate (R00470, EC 4.1.3.42). Catalysed by 2-dehydro-3-deoxyphosphogluconate aldolase / (4S)-4-hydroxy-2-oxoglutarate aldolase: eda.
  Nitrile <=> Ammonia. Nitrile + 2 H2O <=> Carboxylate + Ammonia (R00540, EC 3.5.5.1). Catalysed by nitrilase: EZH22_00110, EZH22_02740, EZH22_21175.
  ITP <=> IMP. ITP + H2O <=> IMP + Diphosphate (R00720, EC 3.6.1.66). Catalysed by XTP/dITP diphosphohydrolase: rdgB; nucleoside triphosphate diphosphatase: mazG.
  ITP <=> IDP. ATP + IDP <=> ADP + ITP (R00722, EC 2.7.4.6). Catalysed by nucleoside-diphosphate kinase: ndk.
  Ethanol <=> Acetaldehyde. Ethanol + NAD+ <=> Acetaldehyde + NADH + H+ (R00754, EC 1.1.1.1). Catalysed by S-(hydroxymethyl)glutathione dehydrogenase / alcohol dehydrogenase: EZH22_18140; alcohol dehydrogenase, propanol-preferring: EZH22_04505; alcohol / (R,R)-butanediol / aldehyde dehydrogenase: EZH22_15015.
  D-Sorbitol <=> D-Fructose. D-Sorbitol + NAD+ <=> D-Fructose + NADH + H+ (R00875, EC 1.1.1.-). Catalysed by galactitol 2-dehydrogenase / sorbitol dehydrogenase: EZH22_02050.
  ADP-ribose <=> D-Ribose 5-phosphate. ADP-ribose + H2O <=> AMP + D-Ribose 5-phosphate (R01054, EC 3.6.1.13, 3.6.1.-). Catalysed by ADP-ribose diphosphatase: EZH22_11225.
  Butanal <=> Butanoyl-CoA. Butanal + CoA + NAD+ <=> Butanoyl-CoA + NADH + H+ (R01172, EC 1.2.1.10). Catalysed by acetaldehyde dehydrogenase: EZH22_00040.
  O-Acetyl-L-homoserine <=> L-Homocysteine. O-Acetyl-L-homoserine + Hydrogen sulfide <=> L-Homocysteine + Acetate (R01287, EC 2.5.1.49). Catalysed by O-acetylhomoserine (thiol)-lyase: EZH22_20975.
  Acyl-[acyl-carrier protein] <=> trans-2,3-Dehydroacyl-[acyl-carrier protein]. Acyl-[acyl-carrier protein] + NADP+ <=> trans-2,3-Dehydroacyl-[acyl-carrier protein] + NADPH + H+ (R01404, EC 1.3.1.10). Catalysed by enoyl-[acyl-carrier protein] reductase I: fabI.
  5-Methylcytosine <=> Thymine. 5-Methylcytosine + H2O <=> Thymine + Ammonia (R01411, EC 3.5.4.1). Catalysed by cytosine/creatinine deaminase: EZH22_25925.
  D-Xylonate <=> 2-Dehydro-3-deoxy-D-xylonate. D-Xylonate <=> 2-Dehydro-3-deoxy-D-xylonate + H2O (R02429, EC 4.2.1.82). Catalysed by xylonate dehydratase: EZH22_04550.
